Marinobacter-adhaerens-HP15-M9 (27410/course-materials), a genome-scale metabolic model of Marinobacter adhaerens HP15: subsystems with one or two reactions
The model file names no subsystems; reactions are grouped by the subsystem or pathway that their identifiers have in BiGG, VMH, KEGG or MetaCyc, so a group may be only a fragment of its pathway.

Benzoate degradation
- Coenzyme A + 3-Oxoadipyl-CoA => Acetyl-CoA + Succinyl-CoA in the cytosol. 3-oxoadipyl-CoA thiolase (EC 2.3.1.174), encoded by KQ249_RS04370 [WP_014575680_1] or pcaF [WP_014577965_1] or KQ249_RS04145 [WP_041644815_1] or KQ249_RS19060 [WP_041645570_1].

Aminosugars metabolism
- N-Acetyl-D-glucosamine 6-phosphate <=> N-Acetyl-D-glucosamine 1-phosphate in the cytosol. Phosphoacetylglucosamine mutase (EC 5.4.2.3), no gene assigned.

Alternate Carbon, Butanediol Metabolism
- Coenzyme A + Nicotinamide adenine dinucleotide + R Acetoin => Acetaldehyde + Acetyl-CoA + H+ + Nicotinamide adenine dinucleotide - reduced in the cytosol. Acetoin dehydrogenase, encoded by KQ249_RS02535 [WP_014578971_1] or (KQ249_RS11230 [WP_014576836_1] and KQ249_RS02815 [WP_041645917_1]).

Nucleotides and nucleic acids
- ATP + Deoxycytidine => ADP + DCMP + H+ in the cytosol. Deoxycytidine kinase (EC 2.7.1.145, 2.7.1.213, 2.7.1.74), no gene assigned.
- 2 H2O + O2 + Urate => Allantoin + CO2 + Hydrogen peroxide in the cytosol. Uricase (EC 1.7.3.3), no gene assigned.

Transport of unknown mechanism
- Acetamide [extracellular space] <=> Acetamide [cytosol]. Acetamide transport, extracellular, no gene assigned.

Purine metabolism (De novo)
- 5-amino-1-(5-phospho-D-ribosyl)imidazole + ATP + CO2 + H2O => 5-amino-1-(5-phospho-D-ribosyl)imidazole-4-carboxylate + ADP + 2 H+ + Phosphate in the cytosol. Phosphoribosylaminoimidazole carboxylase  ATP dependent, encoded by purE [WP_008171382_1].

IMP Biosynthesis
- 5-amino-1-(5-phospho-D-ribosyl)imidazole + CO2 <=> 5-amino-1-(5-phospho-D-ribosyl)imidazole-4-carboxylate + H+ in the cytosol. Phosphoribosylaminoimidazole carboxylase (EC 4.1.1.21), encoded by KQ249_RS20990 [WP_014578507_1] or (purE [WP_008171382_1] and KQ249_RS15890 [WP_014577656_1]).

Glycerolipid metabolism
- D-Glyceraldehyde + H+ + Nicotinamide adenine dinucleotide phosphate - reduced => Glycerol + Nicotinamide adenine dinucleotide phosphate in the cytosol. Alcohol dehydrogenase  glycerol  NADP (EC 1.1.1.72), encoded by KQ249_RS07845 [WP_014576249_1] or KQ249_RS18220 [WP_014578084_1].

Starch metabolism
- 499 H2O + Starch n=1200 repeat units (300 repeat units amylose, 900 repeat units amylopectin, corresponds to potatoe starch) => 100 D-Glucose + 100 Maltose + 300 Maltotriose in the extracellular space. Starch hydrolysis by alpha-1,4-amylase and alpha-1,6 pullulanase, encoded by gtfA [WP_014578108_1].
- 199 H2O + Amylose (n=300 repeat units, alpha-1,4-glc) => 100 D-Glucose + 100 Maltose in the extracellular space. Amylose hydrolysis by alpha-1,4-amylase, encoded by gtfA [WP_014578108_1].

Alternate Carbon and Nitrogen source, Amines and Polyamines Metabolism
- Betaine aldehyde + H2O + Nicotinamide adenine dinucleotide phosphate => Glycine betaine + 2 H+ + Nicotinamide adenine dinucleotide phosphate - reduced in the cytosol. Betaine-aldehyde dehydrogenase (EC 1.2.1.8), encoded by betB [WP_014578775_1].
- H2O + Choline sulfate => Choline + H+ + Sulfate in the cytosol. CHOLINE-SULFATASE-RXN (EC 3.1.6.6), no gene assigned.

Aromatic Compounds Degradation, B Ketoadipate pathway
- H+ + Nicotinamide adenine dinucleotide - reduced + O2 + Benzoate => Nicotinamide adenine dinucleotide + Cis-1,2-Dihydroxycyclohexa-3,5-diene-1-carboxylate in the cytosol. Benzoate 1,2-dioxygenase (EC 1.14.12.10), encoded by benC [WP_014576573_1] or KQ249_RS03380 [WP_014579144_1] or (benC [WP_014576573_1] and WP_041645114.1).
- Nicotinamide adenine dinucleotide + Cis-1,2-Dihydroxycyclohexa-3,5-diene-1-carboxylate => CO2 + Nicotinamide adenine dinucleotide - reduced + Catechol in the cytosol. 1,2-dihydrodihydroxybenzoate dehydrogenase (EC 1.3.1.25), encoded by KQ249_RS09655 [WP_014576574_1].

Cellulose Metabolism
- Phosphate + Cellobiose <=> D-Glucose 1-phosphate + D-Glucose in the cytosol. Cellobiose phosphorylase (EC 2.4.1.20), no gene assigned.

Other function
- Choline + Flavin adenine dinucleotide oxidized => Betaine aldehyde + Flavin adenine dinucleotide reduced in the cytosol. Choline dehydrogenase  FAD dependent (EC 1.1.99.1), encoded by KQ249_RS11100 [WP_014576813_1].

Transport, ABC system
- ATP [cytosol] + H2O [cytosol] + Choline sulfate [periplasm] => ADP [cytosol] + H+ [cytosol] + Phosphate [cytosol] + Choline sulfate [cytosol]. Choline sulfate ABC transporter, encoded by KQ249_RS03135 [WP_014579095_1].
- ATP [cytosol] + H2O [cytosol] + Urea [periplasm] => ADP [cytosol] + H+ [cytosol] + Phosphate [cytosol] + Urea [cytosol]. Urea transport via ABC system (periplasm), encoded by urtE [WP_014578130_1] and urtD [WP_014578131_1] and urtB [WP_014578133_1] and urtC [WP_014578805_1] and urtA [WP_014578807_1].

Putative Transporters
- Cyanate [extracellular space] + H+ [extracellular space] => Cyanate [cytosol] + H+ [cytosol]. Cyanate transport via proton symport, no gene assigned.

Purine metabolism
- ATP + Deoxyadenosine => ADP + DAMP + H+ in the cytosol. Deoxyadenosine kinase (EC 2.7.1.76), no gene assigned.
- ATP + Deoxyguanosine => ADP + DGMP + H+ in the cytosol. Deoxyguanosine kinase (EC 2.7.1.113, 2.7.1.145, 2.7.1.74), no gene assigned.

Pyrimidine metabolism
- CTP + H+ + H2O => Ammonium + UTP in the cytosol. DCTP deaminase (EC 3.5.4.13), encoded by dcd [WP_008172848_1].
- Cytidine + ITP => CMP + H+ + IDP in the cytosol. ITP:cytidine 5'-phosphotransferase (EC 2.7.1.48), no gene assigned.

Phenylacetyl-CoA pathway
- Coenzyme A + 2 H2O + 1,2-Dihydroxy-1,2-dihydrophenylacetyl-CoA => (3S)-3-Hydroxyadipyl-CoA + Acetyl-CoA + H+ + H2 in the cytosol. 1,2-Dihydroxy-1,2-dihydrophenylacetyl-CoA Hydratase/Isomerase/Ketothiolase complex, encoded by (KQ249_RS13450 [WP_014577221_1] and paaG [WP_014577962_1] and pcaF [WP_014577965_1]) or (paaG [WP_014577962_1] and pcaF [WP_014577965_1] and paaZ [WP_041645458_1]).

Riboflavin metabolism
- GTP + 3 H2O => Formate + 2 H+ + Diphosphate + 2 5 Diamino 6 hydroxy 4 5 phosphoribosylamino pyrimidine in the cytosol. GTP cyclohydrolase II, encoded by ribA [WP_008176485_1] or ribBA [WP_014576044_1].
- H+ + H2O + 2 5 Diamino 6 hydroxy 4 5 phosphoribosylamino pyrimidine => 5-Amino-6-(5'-phosphoribosylamino)uracil + Ammonium in the cytosol. Diaminohydroxyphosphoribosylaminopyrimidine deaminase, encoded by ribD [WP_014576043_1] or KQ249_RS13810 [WP_014577291_1].

Methane metabolism
- Formate + Nicotinamide adenine dinucleotide => CO2 + Nicotinamide adenine dinucleotide - reduced in the cytosol. Formate dehydrogenase (EC 1.2.1.2), encoded by KQ249_RS03820 [WP_014579228_1] or fdhD [WP_014579238_1] or fdhD [WP_014579282_1] or KQ249_RS03810 [WP_041645981_1] or (KQ249_RS05630 [WP_014575905_1] and fdhD [WP_014579238_1]) or (KQ249_RS04080 [WP_014579280_1] and fdhF [WP_014579281_1] and WP_169702199.1).

Wood Ljungadhl Pathway
- CO2 + H+ + Ferredoxin (reduced form 4:2) => Formate + Ferredoxin (oxidized form 4:2) in the cytosol. Formate Dehydrogenase(Ferredoxin dependent), encoded by fdhF [WP_014576964_1] or KQ249_RS01460 [WP_041645808_1].

Iron uptake and metabolism
- 2 Flavodoxin semi oxidized + Nicotinamide adenine dinucleotide phosphate - reduced => 2 Flavodoxin reduced + H+ + Nicotinamide adenine dinucleotide phosphate in the cytosol. Flavodoxin reductase (NADPH), encoded by KQ249_RS15140 [WP_008174999_1].

One carbon pool by folate
- 5,6,7,8-Tetrahydrofolate + S Aminomethyldihydrolipoylprotein => 5,10-Methylenetetrahydrofolate + Ammonium + Dihydrolipolprotein in the cytosol. Glycine cleavage complex (EC 2.1.2.10), no gene assigned.

Membrane Metabolism
- 5 L Glutamyl L alanine => L-Alanine + 5-Oxoproline in the cytosol. GGLUCT2, no gene assigned.

Galactose metabolism
- H2O + Tryptophanyl-beta-D-glucuronide => D-Glucuronate + H+ + L-Tryptophan in the cytosol. Beta-glucuronidase (tryptophanyl), no gene assigned.
- L-Tryptophan + UDP-D-glucuronate <=> UDP + Tryptophanyl-beta-D-glucuronide in the cytosol. Glucuronosyltransferase (tryptophanyl), no gene assigned.

Glycogen Metabolism
- 1124 H2O + Glycogen (n=1500 repeat units) (glc alpha 1,4/6 glc) => 750 D-Glucose + 375 Maltose in the extracellular space. Glycogen hydrolysis by samylases, encoded by gtfA [WP_014578108_1].

Glyoxylate and dicarboxylate metabolism
- Glycolate + O2 => Glyoxylate + Hydrogen peroxide in the cytosol. Glycolate oxidase (EC 1.1.3.15), encoded by WP_014579245.1 or (KQ249_RS19220 [WP_008169283_1] and glcF [WP_008169287_1] and glcE [WP_014578257_1]).

Glutathione metabolism
- 2 Reduced glutathione + Hydrogen peroxide => Oxidized glutathione + 2 H2O in the cytosol. Glutathione peridoxase (EC 1.11.1.9), encoded by KQ249_RS04380 [WP_041644836_1] or KQ249_RS14595 [WP_041645282_1] or KQ249_RS03615 [WP_041645966_1].
- ATP + 2 H2O + 5-Oxoproline => ADP + L-Glutamate + H+ + Phosphate in the cytosol. 5-Oxoproline amidohydrolase (ATP-hydrolysing) (ir) (EC 3.5.2.9), encoded by KQ249_RS17115 [WP_014577885_1] or KQ249_RS17120 [WP_041645427_1].

Hydrogen production
- H2 + Nicotinamide adenine dinucleotide phosphate => H+ + Nicotinamide adenine dinucleotide phosphate - reduced in the cytosol. Bidirectional [NiFe] Hydrogenase (EC 1.12.1.5), encoded by KQ249_RS12035 [WP_014576963_1].

Terpenoid backbone biosynthesis
- Hydroxymethylglutaryl CoA C27H39N7O20P3S => Acetoacetate + Acetyl-CoA in the cytosol. Hydroxymethylglutaryl-CoA lyase (EC 4.1.3.4), encoded by KQ249_RS09125 [WP_014576480_1] or KQ249_RS04110 [WP_014579285_1].

Fatty acid elongation
- Acetyl-CoA + 20 H+ + 7 Malonyl-CoA + 14 Nicotinamide adenine dinucleotide phosphate - reduced => 7 CO2 + 8 Coenzyme A + 6 H2O + Hexadecanoate (n-C16:0) + 14 Nicotinamide adenine dinucleotide phosphate in the cytosol. B-ketoacyl synthetase (palmitate, n-C16:0) (EC 2.3.1.85), encoded by fabG [WP_014578046_1] or (KQ249_RS16820 [WP_008174063_1] and KQ249_RS13435 [WP_014577218_1] and fabG [WP_014578046_1]).

Channel-type facilitator
- Potassium [cytosol] + H+ [extracellular space] => H+ [cytosol] + Potassium [extracellular space]. Potassium transport out via proton antiport, encoded by KQ249_RS17010 [WP_014577864_1] or KQ249_RS17030 [WP_014577868_1] or KQ249_RS17050 [WP_014577872_1] or KQ249_RS17055 [WP_014577873_1] or mnhG [WP_014577876_1] or KQ249_RS17045 [WP_041645418_1].

Anaplerotic Pathway
- Menaquinol 8 + 2 Pyruvate + Dihydrolipoyl carrier protein LarG <=> 2 D-Lactate + Menaquinone 8 + Lipoyl carrier protein LarG in the cytosol. Lactate dehydrogenase, no gene assigned.

Starch and sucrose metabolism
- H2O + Maltose => 2 D-Glucose in the cytosol. Alpha glucosidase (EC 3.2.1.20), encoded by malQ [WP_014577090_1].

Polyprenyl Metabolism
- 2-C-methyl-D-erythritol 2,4-cyclodiphosphate + H+ => 1-hydroxy-2-methyl-2-(E)-butenyl 4-diphosphate + H2O in the cytosol. 2C-methyl-D-erythritol 2,4 cyclodiphosphate dehydratase, encoded by ispG [WP_008174332_1].

Inositol phosphate metabolism
- D-Glucose 6-phosphate => 1D-myo-Inositol 1-phosphate in the cytosol. Myo Inositol 1 phosphate synthase (EC 5.5.1.4), no gene assigned.

1 2 Propanediol Catabolism
- Coenzyme A + Nicotinamide adenine dinucleotide + Propanal <=> H+ + Nicotinamide adenine dinucleotide - reduced + Propanoyl-CoA in the cytosol. Methylmalonate-semialdehyde dehydrogenase (propanol) (EC 1.2.1.87), encoded by KQ249_RS17375 [WP_014577930_1].

Inositol Metabolism
- Coenzyme A + Malonate semialdehyde + Nicotinamide adenine dinucleotide => Acetyl-CoA + CO2 + Nicotinamide adenine dinucleotide - reduced in the cytosol. Methylmalonate-semialdehyde dehydrogenase (malonic semialdehyde) (EC 1.2.1.27), encoded by KQ249_RS17375 [WP_014577930_1].

Oxidoreduction of electron transfer metabolites
- 4.5 H+ [cytosol] + Nicotinamide adenine dinucleotide - reduced [cytosol] + Ubiquinone-8 [cytosol] => Nicotinamide adenine dinucleotide [cytosol] + Ubiquinol-8 [cytosol] + 3.5 H+ [extracellular space]. NADH dehydrogenase (ubiquinone-8 & 3.5 protons) (EC 1.6.5.3), encoded by KQ249_RS12280 [WP_014577007_1] or (KQ249_RS17010 [WP_014577864_1] and KQ249_RS03780 [WP_014579219_1]).
- H+ + Nicotinamide adenine dinucleotide phosphate - reduced + Succinyl-CoA <=> Coenzyme A + Nicotinamide adenine dinucleotide phosphate + Succinic semialdehyde in the cytosol. Succinyl-coA reductase (NADPH) (EC 1.2.1.76), encoded by KQ249_RS14215 [WP_014577374_1].

Other
- H+ + Ammonia <=> Ammonium in the cytosol. Ammomnium proton dissociation, spontaneous (no gene).

Biomass and maintenance functions
- ATP + H2O => ADP + H+ + Phosphate in the cytosol. Nucleoside-triphosphatase (ATP) (EC 3.6.4.9), encoded by rsgA [WP_014577800_1] or dnaK [WP_014578301_1] or ftsH [WP_169702170_1].
- ATP + H2O => ADP + H+ + Phosphate in the cytosol. ATP maintenance requirement (EC 3.6.1.15, 3.6.1.3, 3.6.1.5), spontaneous (no gene).

ORN transport
- ATP [cytosol] + H2O [cytosol] + Ornithine [extracellular space] => ADP [cytosol] + H+ [cytosol] + Ornithine [cytosol] + Phosphate [cytosol]. Ornithine transport via ABC system (EC 3.6.3.21), encoded by KQ249_RS16330 [WP_014577734_1] or (KQ249_RS19250 [WP_014578261_1] and KQ249_RS19260 [WP_041645587_1]).

Gluconeogenesis
- H+ + Pyruvate + Lipoamide => CO2 + S-Acetyldihydrolipoamide in the cytosol. Pyruvate dehydrogenase (lipoamide) (EC 1.2.4.1), encoded by aceE [WP_014578275_1].
- Coenzyme A + S-Acetyldihydrolipoamide <=> Acetyl-CoA + Dihydrolipoamide in the cytosol. Pyruvate dehydrogenase (dihydrolipoamide) reversible (EC 2.3.1.12), encoded by aceF [WP_014578274_1].

Phenylalanine metabolism
- H2 + O2 + Phenylacetyl-CoA => 1,2-Dihydroxy-1,2-dihydrophenylacetyl-CoA in the cytosol. Phenylacetyl-CoA oxygenase/reductase, encoded by (KQ249_RS05280 [WP_014575852_1] and KQ249_RS05285 [WP_014575853_1]) or (paaD [WP_008173796_1] and paaC [WP_008173798_1] and paaA [WP_008173802_1] and paaB [WP_014577967_1] and paaE [WP_014577968_1]).

Respiration
- ATP + Diphosphate => ADP + Inorganic triphosphate in the cytosol. Polyphosphate kinase, encoded by ppk1 [WP_014578520_1] or KQ249_RS00435 [WP_014578597_1].
- ATP + Phosphate => ADP + Diphosphate in the cytosol. Polyphosphate kinase, encoded by KQ249_RS00435 [WP_014578597_1].

Glycogen and sucrose metabolism
- D-Fructose 6-phosphate + UDPglucose => H+ + Sucrose 6-phosphate + UDP in the cytosol. Sucrose phosphate synthase (EC 2.4.1.14), encoded by WP_014579344.1.
- H2O + Sucrose 6-phosphate => Phosphate + Sucrose in the cytosol. Sucrose-phosphate phosphatase (EC 3.1.3.24), no gene assigned.

SUCC transport
- ATP [cytosol] + H2O [cytosol] + Succinate [extracellular space] => ADP [cytosol] + H+ [cytosol] + Phosphate [cytosol] + Succinate [cytosol]. Succinate transport via ABC system, encoded by KQ249_RS16905 [WP_014577844_1].

Sulfur Cysteine and methionine metabolism
- 8 H+ + Sulfite + 6 Reduced ferredoxin => 3 H2O + Hydrogen sulfide + 6 Oxidized ferredoxin in the cytosol. Ferredoxin-sulfite reductase (EC 1.8.7.1), no gene assigned.

Lipopolysaccharide biosynthesis
- DTDP-L-rhamnose + Nicotinamide adenine dinucleotide phosphate <=> DTDP-4-dehydro-6-deoxy-L-mannose + H+ + Nicotinamide adenine dinucleotide phosphate - reduced in the cytosol. DTDP-4-dehydrorhamnose reductase (EC 1.1.1.133), no gene assigned.

Cofactor and Prosthetic Group Metabolism
- Hydrogen peroxide + Reduced thioredoxin => 2 H2O + Oxidized thioredoxin in the cytosol. Hydrogen peroxide reductase (thioredoxin) (EC 1.11.1.16), encoded by KQ249_RS14260 [WP_014577381_1] or WP_039881969.1 or KQ249_RS04380 [WP_041644836_1] or (trxA [WP_008169901_1] and KQ249_RS14260 [WP_014577381_1]) or (KQ249_RS14260 [WP_014577381_1] and WP_158254281.1).

Thiamine metabolism
- H2O + Thiamin => 4-Amino-5-hydroxymethyl-2-methylpyrimidine + 4-Methyl-5-(2-hydroxyethyl)-thiazole + H+ in the cytosol. Thiaminase (EC 3.5.99.2), encoded by tenA [WP_014578040_1].

Tryptophan metabolism
- 2-Oxoglutarate + L-Tryptophan <=> L-Glutamate + Indolepyruvate in the cytosol. Tryptophan transaminase (EC 2.6.1.27), encoded by KQ249_RS08210 [WP_008176120_1] or KQ249_RS18115 [WP_014578064_1].

Aminosugar metabolism
- H2O + UDP-N-acetyl-D-glucosamine => N-Acetyl-D-mannosamine + H+ + UDP in the cytosol. UDP-N-acetyl-D-glucosamine 2-epimerase (Hydrolysis) (EC 5.1.3.7), encoded by WP_014579341.1.

UREA CYCLE
- 2 H+ + H2O + Urea => CO2 + 2 Ammonium in the cytosol. Urease (EC 3.5.1.5), encoded by ureC [WP_014578128_1] or ureG [WP_041645525_1] or (KQ249_RS18455 [WP_008175206_1] and ureA [WP_008175208_1] and ureC [WP_014578128_1]) or (KQ249_RS18455 [WP_008175206_1] and ureA [WP_008175208_1] and KQ249_RS18440 [WP_014578126_1] and ureE [WP_014578127_1] and ureC [WP_014578128_1] and KQ249_RS18465 [WP_014578129_1] and ureG [WP_041645525_1]).